Pathway: Metabolic pathways - Bacteroidales bacterium CF (part 4 of 5)
KEGG pathway bacc01100
Organism: Bacteroidales bacterium CF (Prokaryotes > Bacteria > Bacteroidota > unclassified Bacteroidales)
Derived from the reference map by orthology, which does not show that the pathway is active here.

## Further reactions
- Ammonia <=> L-Glutamine. ATP + L-Glutamate + Ammonia <=> ADP + Orthophosphate + L-Glutamine (R00253, EC 6.3.1.2). Catalysed by glutamine synthetase: BRDCF_p1324, glnA (BRDCF_p475).
- Indoleglycerol phosphate <=> L-Tryptophan. L-Serine + Indoleglycerol phosphate <=> L-Tryptophan + D-Glyceraldehyde 3-phosphate + H2O (R02722, EC 4.2.1.20). Catalysed by tryptophan synthase beta chain: trpB2.
- (2R)-3-Sulfolactate <=> 3-Sulfopyruvate. (2R)-3-Sulfolactate + NAD+ <=> 3-Sulfopyruvate + NADH + H+ (R07136, EC 1.1.1.37). Catalysed by malate dehydrogenase: mdh.
- N-Acetylornithine <=> L-Ornithine. N-Acetylornithine + H2O <=> Acetate + L-Ornithine (R00669, EC 3.5.1.16). Catalysed by acetylornithine deacetylase: dapE.
- Propanoyl-CoA <=> Propenoyl-CoA. Electron-transferring flavoprotein + Propanoyl-CoA <=> Reduced electron-transferring flavoprotein + Propenoyl-CoA (R04432, EC 1.3.8.1). Catalysed by butyryl-CoA dehydrogenase: bcd.
- (GalNAc)2 (GlcA)1 (LIdoA)1 (S)3 <=> (GalNAc)2 (GlcA)1 (LIdoA)1 (S)2. G13041 + H2O <=> G13042 + Sulfate (R07821, EC 3.1.6.13). Catalysed by iduronate 2-sulfatase: betC.
- L-Serine <=> Pyruvate. L-Serine <=> Pyruvate + Ammonia (R00220, EC 4.3.1.17, 4.3.1.19). Catalysed by L-serine dehydratase: sdaA (BRDCF_p798); threonine dehydratase: ilvA.
- 3-Aminopropanal <=> beta-Alanine. 3-Aminopropanal + NAD+ + H2O <=> beta-Alanine + NADH + H+ (R00904, EC 1.2.1.3). Catalysed by aldehyde dehydrogenase (NAD+): ywdH.
- N4-Acetylaminobutanal <=> 4-Acetamidobutanoate. N4-Acetylaminobutanal + NAD+ + H2O <=> 4-Acetamidobutanoate + NADH + H+ (R05050, EC 1.2.1.3). Catalysed by aldehyde dehydrogenase (NAD+): ywdH.
- 2,5-Dioxopentanoate <=> 2-Oxoglutarate. 2,5-Dioxopentanoate + NADP+ + H2O <=> 2-Oxoglutarate + NADPH + H+ (R00264, EC 1.2.1.3). Catalysed by aldehyde dehydrogenase (NAD+): ywdH.
- L-Ornithine <=> L-Glutamate 5-semialdehyde. L-Ornithine + 2-Oxoglutarate <=> L-Glutamate 5-semialdehyde + L-Glutamate (R00667, EC 2.6.1.13). Catalysed by ornithine--oxo-acid transaminase: rocD (BRDCF_p2079).
- UDP-N-acetyl-D-galactosamine <=> UDP-N-acetyl-D-galactosaminuronic acid. UDP-N-acetyl-D-galactosamine + 2 NAD+ + H2O <=> UDP-N-acetyl-D-galactosaminuronic acid + 2 NADH + 2 H+ (R06894, EC 1.1.1.-). Catalysed by UDP-N-acetyl-D-glucosamine/UDP-N-acetyl-D-galactosamine dehydrogenase: BRDCF_p1491, BRDCF_p629.
- 1,6-Anhydro-N-acetyl-beta-muramate <=> N-Acetylmuramic acid 6-phosphate. ATP + 1,6-Anhydro-N-acetyl-beta-muramate + H2O <=> ADP + N-Acetylmuramic acid 6-phosphate (R12755, EC 2.7.1.170). Catalysed by anhydro-N-acetylmuramic acid kinase: anmK (BRDCF_p831).
- alpha-D-Glucose 6-phosphate <=> D-Glucose 1-phosphate. D-Glucose 1-phosphate <=> alpha-D-Glucose 6-phosphate (R00959, EC 5.4.2.2). Catalysed by phosphoglucomutase: pgcA.
- L-Ornithine <=> D-Ornithine (R00672, EC 5.1.1.10). Catalysed by amino-acid racemase: BRDCF_p670.
- L-Arogenate <=> L-Phenylalanine. L-Arogenate <=> L-Phenylalanine + H2O + CO2 (R00691, EC 4.2.1.51). Catalysed by prephenate dehydratase: pheA.
- L-Glutamate 5-semialdehyde <=> L-Glutamate. L-Glutamate 5-semialdehyde + NADP+ + H2O <=> L-Glutamate + NADPH + H+ (R13148, EC 1.2.1.88). Catalysed by 1-pyrroline-5-carboxylate dehydrogenase: rocA1 (BRDCF_p1091).
- UDP-glucuronate <=> UDP-D-xylose. UDP-glucuronate <=> UDP-D-xylose + CO2 (R01384, EC 4.1.1.35). Catalysed by UDP-glucuronate decarboxylase: yfbG (BRDCF_p2140).
- Nitrite <=> Ammonia. Ammonia + 2 H2O + 6 Ferricytochrome c <=> Nitrite + 6 Ferrocytochrome c + 6 H+ (R05712, EC 1.7.2.2). Catalysed by nitrite reductase (cytochrome c-552): nrfA (BRDCF_p2154); cytochrome c nitrite reductase small subunit: nrfH (BRDCF_p2155).
- Hexadecanoic acid <=> Palmitoyl-CoA. ATP + Hexadecanoic acid + CoA <=> AMP + Palmitoyl-CoA + Diphosphate (R01280, EC 6.2.1.3). Catalysed by long-chain-fatty-acid---CoA ligase: BRDCF_p1078, BRDCF_p1162, BRDCF_p2309, fadD15 (BRDCF_p479), fadD (BRDCF_p540).
- Ubiquinone + NADH + H+ => Ubiquinol + NAD+. Ubiquinone + NADH + H+ + 4 H+ <=> Ubiquinol + NAD+ + 4 H+ (R11945, EC 7.1.1.2). Catalysed by NADH-quinone oxidoreductase subunit E: nuoE (BRDCF_p1717); NADH-quinone oxidoreductase subunit F: BRDCF_p1718.
- D-Ribose 5-phosphate <=> 5-Phospho-alpha-D-ribose 1-diphosphate. ATP + D-Ribose 5-phosphate <=> AMP + 5-Phospho-alpha-D-ribose 1-diphosphate (R01049, EC 2.7.6.1). Catalysed by ribose-phosphate pyrophosphokinase: prs (BRDCF_p575).
- 2-Oxoadipate <=> Glutaryl-CoA. 2-Oxoadipate + CoA + NAD+ <=> Glutaryl-CoA + CO2 + NADH + H+ (R01933, EC 1.2.1.-). Catalysed by dihydrolipoyl dehydrogenase: bfmBC, lpd.
- Malonyl-[acyl-carrier protein] + Hexadecanoyl-[acp] <=> 3-Oxostearoyl-[acp]. Hexadecanoyl-[acp] + Malonyl-[acyl-carrier protein] <=> 3-Oxostearoyl-[acp] + Acyl-carrier protein + CO2 (R07762, EC 2.3.1.179, 2.3.1.41). Catalysed by 3-oxoacyl-[acyl-carrier-protein] synthase I: fabB; 3-oxoacyl-[acyl-carrier-protein] synthase II: BRDCF_p1789, fabF.
- 3-Oxostearoyl-[acp] <=> (3R)-3-Hydroxyoctadecanoyl-[acyl-carrier protein]. 3-Oxostearoyl-[acp] + NADPH + H+ <=> (3R)-3-Hydroxyoctadecanoyl-[acyl-carrier protein] + NADP+ (R07763, EC 1.1.1.100). Catalysed by 3-oxoacyl-[acyl-carrier protein] reductase: fabG, BRDCF_p1307.
- (3R)-3-Hydroxyoctadecanoyl-[acyl-carrier protein] <=> (2E)-Octadecenoyl-[acp]. (3R)-3-Hydroxyoctadecanoyl-[acyl-carrier protein] <=> (2E)-Octadecenoyl-[acp] + H2O (R07764, EC 2.3.1.-, 4.2.1.-). Catalysed by 3-hydroxyacyl-[acyl-carrier-protein] dehydratase: BRDCF_p1245.
- (2E)-Octadecenoyl-[acp] <=> Octadecanoyl-[acyl-carrier protein]. (2E)-Octadecenoyl-[acp] + NADH + H+ <=> Octadecanoyl-[acyl-carrier protein] + NAD+ (R07765, EC 1.3.1.9). Catalysed by enoyl-[acyl-carrier protein] reductase I: fabI2; enoyl-[acyl-carrier protein] reductase II: BRDCF_p42.
- Octanoic acid <=> [Lipoyl-carrier protein E2]-N6-octanoyl-L-lysine. ATP + Octanoic acid + Lipoyl-carrier protein E2 <=> [Lipoyl-carrier protein E2]-N6-octanoyl-L-lysine + AMP + Diphosphate (R12429, EC 6.3.1.20). Catalysed by lipoate---protein ligase: lplJ (BRDCF_p554).
- CoA <=> Acyl-carrier protein. CoA + Apo-[acyl-carrier protein] <=> Adenosine 3',5'-bisphosphate + Acyl-carrier protein (R01625, EC 2.7.8.-). Catalysed by 4'-phosphopantetheinyl transferase: BRDCF_p2191.
- Butanoyl-CoA <=> Acetoacetyl-CoA. Butanoyl-CoA + Acetoacetate <=> Butanoic acid + Acetoacetyl-CoA (R01365, EC 2.8.3.9). Catalysed by acetate CoA/acetoacetate CoA-transferase alpha subunit: ctfA (BRDCF_p1076); acetate CoA/acetoacetate CoA-transferase beta subunit: ctfB (BRDCF_p1066).
- Acetoacetyl-CoA <=> Acetoacetate. Acetoacetyl-CoA + Acetate <=> Acetoacetate + Acetyl-CoA (R01359, EC 2.8.3.8). Catalysed by acetate CoA/acetoacetate CoA-transferase alpha subunit: ctfA; acetate CoA/acetoacetate CoA-transferase beta subunit: ctfB.
- Acetoacetyl-CoA <=> (S)-3-Hydroxybutanoyl-CoA. (S)-3-Hydroxybutanoyl-CoA + NADP+ <=> Acetoacetyl-CoA + NADPH + H+ (R01976, EC 1.1.1.157). Catalysed by 3-hydroxybutyryl-CoA dehydrogenase: hbd.
- Fumarate <=> L-Aspartate. L-Aspartate <=> Fumarate + Ammonia (R00490, EC 4.3.1.1). Catalysed by aspartate ammonia-lyase: aspA (BRDCF_p119).
- L-Glutamate <=> L-Glutamine. L-Glutamine + H2O <=> L-Glutamate + Ammonia (R00256, EC 6.3.5.5). Catalysed by carbamoyl-phosphate synthase large subunit: carB; carbamoyl-phosphate synthase small subunit: carA.
- 2-Oxoglutaramate <=> 2-Oxoglutarate. 2-Oxoglutaramate + H2O <=> 2-Oxoglutarate + Ammonia (R00269, EC 3.5.1.3). Catalysed by omega-amidase: BRDCF_p988.
- L-Glutamate <=> D-Glutamate (R00260, EC 5.1.1.3). Catalysed by glutamate racemase: murI (BRDCF_p1322), BRDCF_p1554.
- 2-Oxoglutarate <=> L-Glutamate. 2 L-Glutamate + NADP+ <=> L-Glutamine + 2-Oxoglutarate + NADPH + H+ (R00114, EC 1.4.1.13). Catalysed by glutamate synthase (NADPH) small chain: BRDCF_p752.
- L-Glutamate <=> (S)-1-Pyrroline-5-carboxylate. (S)-1-Pyrroline-5-carboxylate + NAD+ + 2 H2O <=> L-Glutamate + NADH + H+ (R00707, EC 1.2.1.88). Catalysed by 1-pyrroline-5-carboxylate dehydrogenase: rocA1.
- (4R)-4-Hydroxy-2-oxoglutarate <=> L-erythro-4-Hydroxyglutamate. L-erythro-4-Hydroxyglutamate + 2-Oxoglutarate <=> (4R)-4-Hydroxy-2-oxoglutarate + L-Glutamate (R05052, EC 2.6.1.1). Catalysed by aspartate aminotransferase: yugH.
- L-erythro-4-Hydroxyglutamate <=> L-1-Pyrroline-3-hydroxy-5-carboxylate. L-1-Pyrroline-3-hydroxy-5-carboxylate + NAD+ + 2 H2O <=> L-erythro-4-Hydroxyglutamate + NADH + H+ (R04444, EC 1.2.1.88). Catalysed by 1-pyrroline-5-carboxylate dehydrogenase: rocA1.
- L-erythro-4-Hydroxyglutamate <=> L-1-Pyrroline-3-hydroxy-5-carboxylate. L-1-Pyrroline-3-hydroxy-5-carboxylate + NADP+ + 2 H2O <=> L-erythro-4-Hydroxyglutamate + NADPH + H+ (R04445, EC 1.2.1.88). Catalysed by 1-pyrroline-5-carboxylate dehydrogenase: rocA1.
- L-erythro-4-Hydroxyglutamate <=> L-4-Hydroxyglutamate semialdehyde. L-erythro-4-Hydroxyglutamate + NADH + H+ <=> L-4-Hydroxyglutamate semialdehyde + NAD+ + H2O (R05051, EC 1.2.1.88). Catalysed by 1-pyrroline-5-carboxylate dehydrogenase: rocA1.
- Glycine <=> L-2-Amino-3-oxobutanoic acid. Acetyl-CoA + Glycine <=> CoA + L-2-Amino-3-oxobutanoic acid (R00371, EC 2.3.1.29). Catalysed by glycine C-acetyltransferase: BRDCF_p840, kbl (BRDCF_p86).
- Glycine <=> L-Threonine. L-Threonine <=> Glycine + Acetaldehyde (R00751, EC 4.1.2.48). Catalysed by threonine aldolase: ltaE (BRDCF_p2308).
- Ammonia <=> Hydroxylamine. Ammonia + NAD+ + H2O <=> Hydroxylamine + NADH + H+ (R00143, EC 1.7.99.1). Catalysed by hydroxylamine reductase: hcp (BRDCF_p1393).
- Acetate <=> Acetyl-CoA. ATP + Acetate + CoA <=> ADP + Acetyl-CoA + Orthophosphate (R00229, EC 6.2.1.13). Catalysed by acetate---CoA ligase (ADP-forming): BRDCF_p998.
- Acetaldehyde <=> Acetate. Acetaldehyde + NAD+ + H2O <=> Acetate + NADH + H+ (R00710, EC 1.2.1.3). Catalysed by aldehyde dehydrogenase (NAD+): ywdH.
- alpha-D-Ribose 1,2-cyclic phosphate 5-phosphate <=> D-Ribose 1,5-bisphosphate. alpha-D-Ribose 1,2-cyclic phosphate 5-phosphate + H2O <=> D-Ribose 1,5-bisphosphate (R10205, EC 3.1.4.55). Catalysed by phosphoribosyl 1,2-cyclic phosphate phosphodiesterase: lipB (BRDCF_p1268).
- Pyruvate <=> (R)-Lactate. (R)-Lactate + Acceptor <=> Pyruvate + Reduced acceptor (R00297, EC 1.1.99.6). Catalysed by D-lactate dehydrogenase: BRDCF_p901.
- Pyruvate <=> L-Cysteine. L-Cysteine + H2O <=> Hydrogen sulfide + Pyruvate + Ammonia (R00782, EC 4.4.1.13). Catalysed by cysteine-S-conjugate beta-lyase: patB.
- L-Cystine <=> Thiocysteine. L-Cystine + H2O <=> Pyruvate + Ammonia + Thiocysteine (R02408, EC 4.4.1.13). Catalysed by cysteine-S-conjugate beta-lyase: patB.
- L-Cysteate <=> 3-Sulfopyruvate. L-Cysteate + 2-Oxoglutarate <=> 3-Sulfopyruvate + L-Glutamate (R02433, EC 2.6.1.1). Catalysed by aspartate aminotransferase: yugH.
- D-Alanine <=> D-Alanyl-D-alanine. ATP + 2 D-Alanine <=> ADP + Orthophosphate + D-Alanyl-D-alanine (R01150, EC 6.3.2.4). Catalysed by D-alanine-D-alanine ligase: ddl (BRDCF_p169).
- L-Cysteine <=> D-Cysteine (R00903, EC 5.1.1.10). Catalysed by amino-acid racemase: BRDCF_p670.
- D-Cysteine <=> Pyruvate. D-Cysteine + H2O <=> Hydrogen sulfide + Ammonia + Pyruvate (R01874, EC 4.4.1.15). Catalysed by D-cysteine desulfhydrase: dcyD (BRDCF_p1092).
- 3-Sulfinylpyruvate <=> 3-Sulfino-L-alanine. 3-Sulfino-L-alanine + 2-Oxoglutarate <=> 3-Sulfinylpyruvate + L-Glutamate (R02619, EC 2.6.1.1). Catalysed by aspartate aminotransferase: yugH.
- Mercaptopyruvate <=> L-Cysteine. L-Cysteine + 2-Oxoglutarate <=> Mercaptopyruvate + Glutamate (R00896, EC 2.6.1.1). Catalysed by aspartate aminotransferase: yugH.
- Methylglyoxal <=> Hydroxyacetone. Methylglyoxal + NADPH + H+ <=> Hydroxyacetone + NADP+ (R02528, EC 1.1.1.-). Catalysed by NADP-dependent alcohol dehydrogenase: yqhD (BRDCF_p928).
- Phosphoenolpyruvate <=> Pyruvate. Nucleoside triphosphate + Pyruvate <=> NDP + Phosphoenolpyruvate (R02320, EC 2.7.1.40). Catalysed by pyruvate kinase: pyk.
- Oxaloacetate <=> L-Aspartate. L-Aspartate + H2O + Oxygen <=> Oxaloacetate + Ammonia + Hydrogen peroxide (R00357, EC 1.4.3.16). Catalysed by L-aspartate oxidase: nadB.
- Oxaloacetate <=> Pyruvate. Oxaloacetate + 2 Sodium cation <=> Pyruvate + CO2 + 2 Sodium cation (R12212, EC 7.2.4.2). Catalysed by carboxybiotin decarboxylase: gcdB (BRDCF_p1211).
- 2-Oxoglutarate <=> Succinyl-CoA. 2-Oxoglutarate + CoA + NAD+ <=> Succinyl-CoA + CO2 + NADH + H+ (R08549, EC 1.2.1.105). Catalysed by dihydrolipoyl dehydrogenase: bfmBC, lpd.
- L-Glutamine <=> D-Glutamine (R00579, EC 5.1.1.10). Catalysed by amino-acid racemase: BRDCF_p670.
- 5'-Methylthioadenosine <=> 5'-S-Methyl-5'-thioinosine. 5'-Methylthioadenosine + H2O <=> 5'-S-Methyl-5'-thioinosine + Ammonia (R09660, EC 3.5.4.31). Catalysed by 5-methylthioadenosine/S-adenosylhomocysteine deaminase: mtaD (BRDCF_p1000).
- 2-Methylpropanoyl-CoA <=> 2-Methylprop-2-enoyl-CoA. 2-Methylpropanoyl-CoA + Acceptor <=> 2-Methylprop-2-enoyl-CoA + Reduced acceptor (R02661, EC 1.3.8.1). Catalysed by butyryl-CoA dehydrogenase: bcd.
- (S)-Methylmalonate semialdehyde <=> Methylmalonate. (S)-Methylmalonate semialdehyde + NAD+ + H2O <=> Methylmalonate + NADH + H+ (R03869, EC 1.2.1.3). Catalysed by aldehyde dehydrogenase (NAD+): ywdH.
- Mandelonitrile <=> Prunasin. Prunasin + H2O <=> Mandelonitrile + D-Glucose (R02558, EC 3.2.1.21). Catalysed by beta-glucosidase: bglX (BRDCF_p451).
- Prunasin <=> Amygdalin. Prunasin + D-Glucose <=> Amygdalin + H2O (R02985, EC 3.2.1.21). Catalysed by beta-glucosidase: bglX.
- Isoquercitrin <=> Rutin. Rutin + H2O <=> Isoquercitrin + beta-L-Rhamnose (R13063, EC 3.2.1.40). Catalysed by alpha-L-rhamnosidase: BRDCF_p659.
- Quercetin <=> Isoquercitrin. Isoquercitrin + H2O <=> Quercetin + beta-D-Glucose (R13065, EC 3.2.1.21). Catalysed by beta-glucosidase: bglX.
- Glycerone phosphate <=> Methylglyoxal. Glycerone phosphate <=> Methylglyoxal + Orthophosphate (R01016, EC 4.2.3.3). Catalysed by methylglyoxal synthase: mgsA (BRDCF_p757).
- D-Fructose 6-phosphate <=> D-Fructose 1,6-bisphosphate. Diphosphate + D-Fructose 6-phosphate <=> Orthophosphate + D-Fructose 1,6-bisphosphate (R00764, EC 2.7.1.90). Catalysed by ATP-dependent phosphofructokinase / diphosphate-dependent phosphofructokinase: pfp.
- GTP <=> Guanosine 3'-diphosphate 5'-triphosphate. ATP + GTP <=> AMP + Guanosine 3'-diphosphate 5'-triphosphate (R00429, EC 2.7.6.5). Catalysed by GTP diphosphokinase / guanosine-3',5'-bis(diphosphate) 3'-diphosphatase: relA (BRDCF_p1048), spoT (BRDCF_p781); GTP pyrophosphokinase: ywaC (BRDCF_p2254).
- Guanosine 3'-diphosphate 5'-triphosphate <=> Guanosine 3',5'-bis(diphosphate). Guanosine 3'-diphosphate 5'-triphosphate + H2O <=> Guanosine 3',5'-bis(diphosphate) + Orthophosphate (R03409, EC 3.6.1.11, 3.6.1.40). Catalysed by exopolyphosphatase / guanosine-5'-triphosphate,3'-diphosphate pyrophosphatase: ppx (BRDCF_p567).
- Guanosine 3',5'-bis(diphosphate) <=> GDP. Guanosine 3',5'-bis(diphosphate) + H2O <=> GDP + Diphosphate (R00336, EC 3.1.7.2). Catalysed by GTP diphosphokinase / guanosine-3',5'-bis(diphosphate) 3'-diphosphatase: relA, spoT.
- GDP <=> GTP. GTP + Pyruvate <=> GDP + Phosphoenolpyruvate (R00430, EC 2.7.1.40). Catalysed by pyruvate kinase: pyk.
- Guanine <=> GMP. GMP + Diphosphate <=> Guanine + 5-Phospho-alpha-D-ribose 1-diphosphate (R01229, EC 2.4.2.8). Catalysed by hypoxanthine phosphoribosyltransferase: tilS_hprT (BRDCF_p558).
- Xanthine <=> Xanthosine 5'-phosphate. Xanthosine 5'-phosphate + Diphosphate <=> Xanthine + 5-Phospho-alpha-D-ribose 1-diphosphate (R02142, EC 2.4.2.8). Catalysed by hypoxanthine phosphoribosyltransferase: tilS_hprT.
- Xanthosine 5'-phosphate <=> Xanthosine. Xanthosine 5'-phosphate + H2O <=> Xanthosine + Orthophosphate (R02719, EC 3.1.3.5). Catalysed by 5'-nucleotidase: BRDCF_p539; 5'/3'-nucleotidase: surE.
- Xanthosine <=> Xanthine. Xanthosine + Orthophosphate <=> Xanthine + alpha-D-Ribose 1-phosphate (R02297, EC 2.4.2.1). Catalysed by purine-nucleoside phosphorylase: punA.
- dGTP <=> dGMP. dGTP + H2O <=> dGMP + Diphosphate (R01855, EC 3.6.1.-). Catalysed by XTP/dITP diphosphohydrolase: yggV (BRDCF_p2165).
- Deoxyguanosine <=> dGMP. dGMP + H2O <=> Deoxyguanosine + Orthophosphate (R01968, EC 3.1.3.5). Catalysed by 5'-nucleotidase: BRDCF_p539; 5'/3'-nucleotidase: surE.
- Deoxyguanosine <=> Guanine. Deoxyguanosine + Orthophosphate <=> Guanine + 2-Deoxy-D-ribose 1-phosphate (R01969, EC 2.4.2.1). Catalysed by purine-nucleoside phosphorylase: punA.
- GTP <=> dGTP. GTP + Formate <=> dGTP + CO2 + H2O (R11633, EC 1.1.98.6). Catalysed by ribonucleoside-triphosphate reductase (formate): nrdD (BRDCF_p261).
- Dihydrofolate <=> Folate. Dihydrofolate + NAD+ <=> Folate + NADH + H+ (R02235, EC 1.5.1.3). Catalysed by dihydrofolate reductase: dfrA.
- Folate <=> Tetrahydrofolate. Tetrahydrofolate + 2 NAD+ <=> Folate + 2 NADH + 2 H+ (R00937, EC 1.5.1.3). Catalysed by dihydrofolate reductase: dfrA.
- Tetrahydrofolate <=> Folinic acid. Folinic acid + L-Glutamate <=> Tetrahydrofolate + N-Formyl-L-glutamate (R03189, EC 2.1.2.5). Catalysed by glutamate formiminotransferase / formiminotetrahydrofolate cyclodeaminase: fchA.
- 5,10-Methenyltetrahydrofolate <=> 5-Formiminotetrahydrofolate. 5-Formiminotetrahydrofolate + H+ <=> 5,10-Methenyltetrahydrofolate + Ammonia (R02302, EC 4.3.1.4). Catalysed by glutamate formiminotransferase / formiminotetrahydrofolate cyclodeaminase: fchA.
- Tetrahydrofolate <=> 10-Formyltetrahydrofolate. L-Methionyl-tRNA + 10-Formyltetrahydrofolate <=> Tetrahydrofolate + N-Formylmethionyl-tRNA (R03940, EC 2.1.2.9). Catalysed by methionyl-tRNA formyltransferase: fmt (BRDCF_p1748).
- Tetrahydrofolate <=> 5,10-Methenyltetrahydrofolate. 5'-Phosphoribosylglycinamide + 5,10-Methenyltetrahydrofolate + H2O <=> 5'-Phosphoribosyl-N-formylglycinamide + Tetrahydrofolate (R04326, EC 2.1.2.2). Catalysed by phosphoribosylglycinamide formyltransferase 1: purN.
- Folate <=> Tetrahydrofolate. Tetrahydrofolate + 2 NADP+ <=> Folate + 2 NADPH + 2 H+ (R00940, EC 1.5.1.3). Catalysed by dihydrofolate reductase: dfrA.
- Dihydrofolate <=> Folate. Dihydrofolate + NADP+ <=> Folate + NADPH + H+ (R02236, EC 1.5.1.3). Catalysed by dihydrofolate reductase: dfrA.
- L-Methionine <=> Methanethiol. O-Acetyl-L-homoserine + Methanethiol <=> L-Methionine + Acetate (R00651, EC 2.5.1.49). Catalysed by O-acetylhomoserine (thiol)-lyase: BRDCF_p2039.
- Thiosulfate <=> Sulfite. Thiosulfate + Cyanide ion <=> Sulfite + Thiocyanate (R01931, EC 2.8.1.1). Catalysed by thiosulfate sulfurtransferase: pspE (BRDCF_p444).
- Adenosine <=> Adenine. Adenosine + Orthophosphate <=> Adenine + alpha-D-Ribose 1-phosphate (R01561, EC 2.4.2.1). Catalysed by purine-nucleoside phosphorylase: punA.
- dATP <=> dADP. dATP + Pyruvate <=> dADP + Phosphoenolpyruvate (R01138, EC 2.7.1.40). Catalysed by pyruvate kinase: pyk.
- dADP <=> dAMP. ATP + dAMP <=> ADP + dADP (R01547, EC 2.7.4.3). Catalysed by adenylate kinase: adk.
- dAMP <=> Deoxyadenosine. dAMP + H2O <=> Deoxyadenosine + Orthophosphate (R02088, EC 3.1.3.5). Catalysed by 5'-nucleotidase: BRDCF_p539; 5'/3'-nucleotidase: surE.
- Deoxyadenosine <=> Adenine. Deoxyadenosine + Orthophosphate <=> Adenine + 2-Deoxy-D-ribose 1-phosphate (R02557, EC 2.4.2.1). Catalysed by purine-nucleoside phosphorylase: punA.
- dAMP <=> Deoxyadenosine. ATP + Deoxyadenosine <=> ADP + dAMP (R02089, EC 2.7.1.76). Catalysed by deoxyadenosine/deoxycytidine kinase: dck (BRDCF_p199).
- ATP <=> dATP. ATP + Formate <=> dATP + CO2 + H2O (R11634, EC 1.1.98.6). Catalysed by ribonucleoside-triphosphate reductase (formate): nrdD.
- L-Methionine <=> Methanethiol. L-Methionine + H2O <=> Methanethiol + Ammonia + 2-Oxobutanoate (R00654, EC 4.4.1.11). Catalysed by methionine-gamma-lyase: mdeA (BRDCF_p346).
- L-Methionine <=> L-Methionine S-oxide. L-Methionine + Thioredoxin disulfide + H2O <=> L-Methionine S-oxide + Thioredoxin (R02025, EC 1.8.4.14). Catalysed by L-methionine (R)-S-oxide reductase: BRDCF_p1319.
- Cob(I)yrinate a,c diamide <=> Adenosyl cobyrinate a,c diamide. Cob(I)yrinate a,c diamide + ATP <=> Adenosyl cobyrinate a,c diamide + Triphosphate (R05220, EC 2.5.1.17). Catalysed by cob(I)alamin adenosyltransferase: yvqK.
- Hypoxanthine <=> Deoxyinosine. Deoxyinosine + Orthophosphate <=> Hypoxanthine + 2-Deoxy-D-ribose 1-phosphate (R02748, EC 2.4.2.1). Catalysed by purine-nucleoside phosphorylase: punA.
- IMP <=> Hypoxanthine. IMP + Diphosphate <=> Hypoxanthine + 5-Phospho-alpha-D-ribose 1-diphosphate (R01132, EC 2.4.2.8). Catalysed by hypoxanthine phosphoribosyltransferase: tilS_hprT.
- IMP <=> GMP. IMP + Ammonia + NADP+ <=> GMP + NADPH + H+ (R01134, EC 1.7.1.7). Catalysed by GMP reductase: guaC (BRDCF_p1917).
- Dimethylallyl diphosphate <=> tRNA containing 6-isopentenyladenosine. Dimethylallyl diphosphate + tRNA adenine <=> Diphosphate + tRNA containing 6-isopentenyladenosine (R01122, EC 2.5.1.75). Catalysed by tRNA dimethylallyltransferase: miaA2 (BRDCF_p146), miaA1 (BRDCF_p468).
- D-Fructose <=> D-Fructose 6-phosphate. ATP + D-Fructose <=> ADP + D-Fructose 6-phosphate (R00760, EC 2.7.1.4). Catalysed by fructokinase: kdgK (BRDCF_p2237).
- D-Fructose 1-phosphate <=> Glycerone phosphate. D-Fructose 1-phosphate <=> Glycerone phosphate + D-Glyceraldehyde (R02568, EC 4.1.2.13). Catalysed by fructose-bisphosphate aldolase, class II: fba.
- beta-D-Glucose <=> beta-D-Glucose 6-phosphate. ATP + beta-D-Glucose <=> ADP + beta-D-Glucose 6-phosphate (R01600, EC 2.7.1.2). Catalysed by glucokinase: BRDCF_p1342, glcK, BRDCF_p975.
- alpha-D-Glucose <=> Dextrin. Dextrin + H2O <=> D-Glucose + Dextrin (R01791, EC 3.2.1.3). Catalysed by glucan 1,4-alpha-glucosidase: BRDCF_p1125.
- CTP <=> CMP. CTP + H2O <=> CMP + Diphosphate (R00515, EC 3.6.1.-). Catalysed by nucleoside triphosphate pyrophosphatase: maf (BRDCF_p1008).
- CMP <=> Cytidine. CMP + H2O <=> Cytidine + Orthophosphate (R00511, EC 3.1.3.5). Catalysed by 5'-nucleotidase: BRDCF_p539; 5'/3'-nucleotidase: surE.
- Cytidine <=> Uridine. Cytidine + H2O <=> Uridine + Ammonia (R01878, EC 3.5.4.5). Catalysed by cytidine deaminase: cdd (BRDCF_p1289).
- CMP <=> Cytidine. ATP + Cytidine <=> ADP + CMP (R00513, EC 2.7.1.48). Catalysed by uridine kinase: udk (BRDCF_p204), BRDCF_p483.
- CMP <=> Cytidine. UTP + Cytidine <=> UDP + CMP (R00516). Catalysed by uridine kinase: udk, BRDCF_p483.
- CMP <=> Cytidine. GTP + Cytidine <=> GDP + CMP (R00517, EC 2.7.1.48). Catalysed by uridine kinase: udk, BRDCF_p483.
- CMP <=> Cytidine. dATP + Cytidine <=> dADP + CMP (R01548). Catalysed by uridine kinase: udk, BRDCF_p483.
- CMP <=> Cytidine. dGTP + Cytidine <=> dGDP + CMP (R02091). Catalysed by uridine kinase: udk, BRDCF_p483.
- CMP <=> Cytidine. dCTP + Cytidine <=> dCDP + CMP (R02371). Catalysed by uridine kinase: udk, BRDCF_p483.
- CMP <=> Cytidine. dUTP + Cytidine <=> dUDP + CMP (R02372). Catalysed by uridine kinase: udk, BRDCF_p483.
- CDP <=> CMP. ATP + CMP <=> ADP + CDP (R00512, EC 2.7.4.25). Catalysed by CMP/dCMP kinase: cmk (BRDCF_p566).
- dUDP <=> dUMP. ATP + dUMP <=> ADP + dUDP (R02098, EC 2.7.4.9). Catalysed by dTMP kinase: tmk.
- dUMP <=> dCMP. dCMP + H2O <=> dUMP + Ammonia (R01663, EC 3.5.4.12). Catalysed by dCMP deaminase: BRDCF_p480.
- dUTP <=> UTP. UTP + Formate <=> dUTP + CO2 + H2O (R11635, EC 1.1.98.6). Catalysed by ribonucleoside-triphosphate reductase (formate): nrdD.
- CTP <=> dCTP. CTP + Formate <=> dCTP + CO2 + H2O (R11636, EC 1.1.98.6). Catalysed by ribonucleoside-triphosphate reductase (formate): nrdD.
- L-Lysine <=> (3S)-3,6-Diaminohexanoate (R00461, EC 5.4.3.2). Catalysed by lysine 2,3-aminomutase: BRDCF_p1071, kamA (BRDCF_p677).
- (3S)-3,6-Diaminohexanoate <=> (3S,5S)-3,5-Diaminohexanoate (R03275, EC 5.4.3.3). Catalysed by beta-lysine 5,6-aminomutase alpha subunit: BRDCF_p1068; beta-lysine 5,6-aminomutase beta subunit: BRDCF_p1067.
- (3S,5S)-3,5-Diaminohexanoate <=> (S)-5-Amino-3-oxohexanoic acid. (3S,5S)-3,5-Diaminohexanoate + H2O + NAD+ <=> (S)-5-Amino-3-oxohexanoic acid + Ammonia + NADH + H+ (R03349, EC 1.4.1.11). Catalysed by L-erythro-3,5-diaminohexanoate dehydrogenase: BRDCF_p1072, BRDCF_p1073.
- (S)-5-Amino-3-oxohexanoic acid <=> L-3-Aminobutyryl-CoA. (S)-5-Amino-3-oxohexanoic acid + Acetyl-CoA <=> L-3-Aminobutyryl-CoA + Acetoacetate (R10564, EC 2.3.1.247). Catalysed by 3-keto-5-aminohexanoate cleavage enzyme: BRDCF_p1074.
- L-3-Aminobutyryl-CoA <=> Crotonoyl-CoA. L-3-Aminobutyryl-CoA <=> Crotonoyl-CoA + Ammonia (R03030, EC 4.3.1.14). Catalysed by 3-aminobutyryl-CoA ammonia-lyase: BRDCF_p1075.
- Glutaconyl-1-CoA <=> Crotonoyl-CoA. Glutaconyl-1-CoA <=> Crotonoyl-CoA + CO2 (R03028, EC 1.3.8.6, 7.2.4.5). Catalysed by carboxybiotin decarboxylase: gcdB.
- D-Lysine <=> (2R,5S)-2,5-Diaminohexanoate (R02852, EC 5.4.3.3). Catalysed by beta-lysine 5,6-aminomutase alpha subunit: BRDCF_p1068; beta-lysine 5,6-aminomutase beta subunit: BRDCF_p1067.
- L-Serine <=> D-Serine (R00589, EC 5.1.1.10). Catalysed by amino-acid racemase: BRDCF_p670.
- L-Serine <=> Dehydroalanine. L-Serine <=> Dehydroalanine + H2O (R00590, EC 4.3.1.17). Catalysed by L-serine dehydratase: sdaA.
- L-Serine <=> 5,10-Methylenetetrahydromethanopterin. L-Serine + 5,6,7,8-Tetrahydromethanopterin <=> 5,10-Methylenetetrahydromethanopterin + Glycine + H2O (R09099, EC 2.1.2.1). Catalysed by glycine hydroxymethyltransferase: glyA.
- Chitin <=> N-Acetyl-D-glucosamine. Chitin + H2O <=> N-Acetyl-D-glucosamine + Chitin (R01206, EC 3.2.1.14). Catalysed by chitinase: chiA1 (BRDCF_p1895).
- N-Acetyl-D-glucosamine <=> N-Acetyl-D-mannosamine (R01207, EC 5.1.3.8). Catalysed by N-acylglucosamine 2-epimerase: BRDCF_p378.
- Chitin <=> Chitobiose. Chitin + H2O <=> Chitobiose + Chitin (R02334, EC 3.2.1.14). Catalysed by chitinase: chiA1.
- Chitobiose <=> N-Acetyl-D-glucosamine. Chitobiose + H2O <=> 2 N-Acetyl-D-glucosamine (R00022, EC 3.2.1.52). Catalysed by hexosaminidase: nahA, BRDCF_p1441, BRDCF_p1855.
- alpha-D-Ribose 1-phosphate <=> D-Ribose 5-phosphate (R01057, EC 5.4.2.2). Catalysed by phosphoglucomutase: pgcA.
- UMP <=> UTP. UTP + H2O <=> UMP + Diphosphate (R00662, EC 3.6.1.-). Catalysed by nucleoside triphosphate pyrophosphatase: maf.
- UMP <=> Uridine. UMP + H2O <=> Uridine + Orthophosphate (R00963, EC 3.1.3.5). Catalysed by 5'-nucleotidase: BRDCF_p539; 5'/3'-nucleotidase: surE.
- UMP <=> Uracil. UMP + Diphosphate <=> Uracil + 5-Phospho-alpha-D-ribose 1-diphosphate (R00966, EC 2.4.2.9). Catalysed by uracil phosphoribosyltransferase: upp (BRDCF_p289).
- UMP <=> Uridine. UTP + Uridine <=> UDP + UMP (R00967). Catalysed by uridine kinase: udk, BRDCF_p483.
- UMP <=> Uridine. GTP + Uridine <=> GDP + UMP (R00968, EC 2.7.1.48). Catalysed by uridine kinase: udk, BRDCF_p483.
- UMP <=> Uridine. ITP + Uridine <=> IDP + UMP (R00970). Catalysed by uridine kinase: udk, BRDCF_p483.
- UMP <=> Uridine. dGTP + Uridine <=> dGDP + UMP (R01880). Catalysed by uridine kinase: udk, BRDCF_p483.
- UMP <=> Uridine. dTTP + Uridine <=> dTDP + UMP (R02097). Catalysed by uridine kinase: udk, BRDCF_p483.
- UMP <=> Uridine. dCTP + Uridine <=> dCDP + UMP (R02327). Catalysed by uridine kinase: udk, BRDCF_p483.
- UMP <=> Uridine. dUTP + Uridine <=> dUDP + UMP (R02332). Catalysed by uridine kinase: udk, BRDCF_p483.
- Thiamin diphosphate <=> Thiamin monophosphate. Thiamin diphosphate + H2O <=> Thiamin monophosphate + Orthophosphate (R00615, EC 3.6.1.-). Catalysed by ribosome biogenesis GTPase / thiamine phosphate phosphatase: rsgA, rsgA2.
- Thiamin diphosphate <=> Thiamin triphosphate. Thiamin diphosphate + ADP <=> Thiamin triphosphate + AMP (R11319, EC 2.7.4.3). Catalysed by adenylate kinase: adk.
- 2-Polyprenyl-6-methoxy-1,4-benzoquinone <=> 2-Polyprenyl-3-methyl-6-methoxy-1,4-benzoquinone. 2-Polyprenyl-6-methoxy-1,4-benzoquinone + S-Adenosyl-L-methionine <=> 2-Polyprenyl-3-methyl-6-methoxy-1,4-benzoquinone + S-Adenosyl-L-homocysteine (R08774). Catalysed by demethylmenaquinone methyltransferase / 2-methoxy-6-polyprenyl-1,4-benzoquinol methylase: ubiE.
- Links Ubiquinol and Ubiquinone. 2 Ubiquinol + Oxygen + 4 H+ <=> 2 Ubiquinone + 2 H2O + 4 H+ (R11325, EC 7.1.1.7). Catalysed by cytochrome bd ubiquinol oxidase subunit I: cydA (BRDCF_p1185); cytochrome bd ubiquinol oxidase subunit II: cydB (BRDCF_p1186).
- meso-2,6-Diaminoheptanedioate <=> UDP-N-acetylmuramoyl-L-alanyl-gamma-D-glutamyl-meso-2,6-diaminopimelate. ATP + UDP-N-acetylmuramoyl-L-alanyl-D-glutamate + meso-2,6-Diaminoheptanedioate <=> ADP + Orthophosphate + UDP-N-acetylmuramoyl-L-alanyl-gamma-D-glutamyl-meso-2,6-diaminopimelate (R02788, EC 6.3.2.13). Catalysed by UDP-N-acetylmuramoyl-L-alanyl-D-glutamate--2,6-diaminopimelate ligase: murE (BRDCF_p507).
- UDP-N-acetylmuramoyl-L-alanyl-gamma-D-glutamyl-meso-2,6-diaminopimelate <=> UDP-N-acetylmuramoyl-L-alanyl-D-glutamyl-6-carboxy-L-lysyl-D-alanyl-D-alanine. ATP + UDP-N-acetylmuramoyl-L-alanyl-gamma-D-glutamyl-meso-2,6-diaminopimelate + D-Alanyl-D-alanine <=> ADP + Orthophosphate + UDP-N-acetylmuramoyl-L-alanyl-D-glutamyl-6-carboxy-L-lysyl-D-alanyl-D-alanine (R04617, EC 6.3.2.10). Catalysed by UDP-N-acetylmuramoyl-tripeptide--D-alanyl-D-alanine ligase: murF (BRDCF_p210).
- UDP-N-acetylmuramoyl-L-alanyl-D-glutamyl-6-carboxy-L-lysyl-D-alanyl-D-alanine <=> Undecaprenyl-diphospho-N-acetylmuramoyl-L-alanyl-D-glutamyl-meso-2,6-diaminopimeloyl-D-alanyl-D-alanine. UDP-N-acetylmuramoyl-L-alanyl-D-glutamyl-6-carboxy-L-lysyl-D-alanyl-D-alanine + di-trans,poly-cis-Undecaprenyl phosphate <=> UMP + Undecaprenyl-diphospho-N-acetylmuramoyl-L-alanyl-D-glutamyl-meso-2,6-diaminopimeloyl-D-alanyl-D-alanine (R05630, EC 2.7.8.13). Catalysed by phospho-N-acetylmuramoyl-pentapeptide-transferase: mraY (BRDCF_p506).
- Undecaprenyl-diphospho-N-acetylmuramoyl-L-alanyl-D-glutamyl-meso-2,6-diaminopimeloyl-D-alanyl-D-alanine <=> Undecaprenyl-diphospho-N-acetylmuramoyl-(N-acetylglucosamine)-L-alanyl-D-glutamyl-meso-2,6-diaminopimeloyl-D-alanyl-D-alanine. Undecaprenyl-diphospho-N-acetylmuramoyl-L-alanyl-D-glutamyl-meso-2,6-diaminopimeloyl-D-alanyl-D-alanine + UDP-N-acetyl-alpha-D-glucosamine <=> Undecaprenyl-diphospho-N-acetylmuramoyl-(N-acetylglucosamine)-L-alanyl-D-glutamyl-meso-2,6-diaminopimeloyl-D-alanyl-D-alanine + UDP (R05032, EC 2.4.1.227). Catalysed by UDP-N-acetylglucosamine--N-acetylmuramyl-(pentapeptide) pyrophosphoryl-undecaprenol N-acetylglucosamine transferase: murG (BRDCF_p503).
- Sucrose <=> D-Glucose + D-Fructose. Sucrose + H2O <=> D-Fructose + D-Glucose (R00801, EC 3.2.1.20). Catalysed by alpha-glucosidase: BRDCF_p1513.
- Cellobiose <=> D-Glucose. Cellobiose + H2O <=> 2 D-Glucose (R00306, EC 3.2.1.21). Catalysed by beta-glucosidase: bglX.
- Cellulose <=> Cellodextrin. Cellulose + H2O <=> Cellulose + Cellodextrin (R11307, EC 3.2.1.4). Catalysed by endoglucanase: celD (BRDCF_p750).
- Cellodextrin <=> Cellobiose. Cellodextrin + (n-2) H2O <=> (n-2) D-Glucose + Cellobiose (R02887, EC 3.2.1.21). Catalysed by beta-glucosidase: bglX.
- Cellodextrin <=> Cellobiose (R11308, EC 3.2.1.4). Catalysed by endoglucanase: celD.
- beta-D-Glucoside <=> D-Glucose. beta-D-Glucoside + H2O <=> D-Glucose + ROH (R03527, EC 3.2.1.21). Catalysed by beta-glucosidase: bglX.
- D-Glucuronolactone <=> D-Glucarate. D-Glucuronolactone + NAD+ + 2 H2O <=> D-Glucarate + NADH + H+ (R02957, EC 1.2.1.3). Catalysed by aldehyde dehydrogenase (NAD+): ywdH.
- L-Arabinose <=> L-Ribulose (R01761, EC 5.3.1.4). Catalysed by L-arabinose isomerase: BRDCF_p1349.
- Indole-3-acetaldehyde <=> Indole-3-acetate. Indole-3-acetaldehyde + NAD+ + H2O <=> Indole-3-acetate + NADH + H+ (R02678, EC 1.2.1.3). Catalysed by aldehyde dehydrogenase (NAD+): ywdH.
